Histidine metabolism in Limosilactobacillus fermentum FTDC8312
Subsystem of Lactobacillus fermentum FTDC8312 (Tjmoutinho/Lactobacillus), a genome-scale metabolic model of Limosilactobacillus fermentum FTDC8312. It holds 10 reactions and 11 genes.
The model file names no subsystems; reactions are grouped by the subsystem or pathway that their identifiers have in BiGG, VMH, KEGG or MetaCyc, so a group may be only a fragment of its pathway.

1. 5-Amino-2-oxopentanoate:2-oxoglutarate aminotransferase, EC 2.6.1.9
   2-Oxoglutarate + L-histidinol-phosphate <-> L-Glutamate + imidazole acetol-phosphate  (cytosol)
   Genes: 1339267_._4_._peg_._1211

2. N-Formimino-L-glutamate formiminohydrolase, EC 3.5.3.8
   L-Glutamate + Formamide -> H2O + N-Formimino-L-glutamate  (cytosol)
   Genes: 1339267_._4_._peg_._1190

3. 5-Formiminotetrahydrofolate:L-glutamate N-formiminotransferase, EC 2.1.2.5
   L-Glutamate + 5-Formiminotetrahydrofolate <-> Tetrahydrofolate + N-Formimino-L-glutamate  (cytosol)
   Genes: 1339267_._4_._peg_._119

4. beta-Alanyl-N(pai)-methyl-L-histidine hydrolase, EC 3.4.13.20, 3.4.13.5
   H2O + Anserine <-> beta-Alanine + 1-Methylhistidine  (cytosol)
   Genes: 1339267_._4_._peg_._279

5. 4-imidazolone-5-propanoate amidohydrolase, EC 3.5.2.7
   H2O + H+ + 4-Imidazolone-5-propanoate -> N-Formimino-L-glutamate  (cytosol)
   Genes: 1339267_._4_._peg_._504

6. N-Formyl-L-aspartate amidohydrolase, EC 3.5.1.15, 3.5.1.8
   H2O + N-Formyl-L-aspartate <-> L-Aspartate + Formate  (cytosol)
   Genes: 1339267_._4_._peg_._1422

7. Imidazole-glycerol-3-phosphate synthase, EC 2.4.2.-, 4.1.3.-, 4.3.2.10
   L-Glutamine + phosphoribulosylformimino-AICAR-phosphate -> L-Glutamate + 2 H+ + D-erythro-imidazol-glycerol-phosphate + AICAR  (cytosol)
   Genes: 1339267_._4_._peg_._1207 or 1339267_._4_._peg_._1208

8. D-erythro-1-(Imidazol-4-yl)glycerol 3-phosphate hydro-lyase, EC 4.2.1.19
   D-erythro-imidazol-glycerol-phosphate -> H2O + imidazole acetol-phosphate  (cytosol)
   Genes: 1339267_._4_._peg_._1528

9. Phosphoribosyl-ATP pyrophosphohydrolase, EC 3.6.1.31
   H2O + Phosphoribosyl-ATP -> PPi + 2 H+ + Phosphoribosyl-AMP  (cytosol)
   Genes: 1339267_._4_._peg_._1209 and 1339267_._4_._peg_._1210

10. 1-(5-phospho-D-ribosyl)-AMP 1,6-hydrolase, EC 3.5.4.19
   H2O + Phosphoribosyl-AMP <-> phosphoribosylformiminoaicar-phosphate  (cytosol)
   Genes: 1339267_._4_._peg_._1209 and 1339267_._4_._peg_._1210